One subsystem of 119856.8 (emmamglass/Bacterial_Pathogens_GENRE_Database), a genome-scale metabolic model of Francisella tularensis subsp. tularensis: 9 reactions and 3 genes.
The model file names no subsystems; reactions are grouped by the subsystem or pathway that their identifiers have in BiGG, VMH, KEGG or MetaCyc, so a group may be only a fragment of its pathway.
The model names genes by KEGG entries, such as dia:Dtpsy_1592. These are probably homologs, not this organism's own genes.

1. 1,3,4,6-Tetrachloro-1,4-cyclohexadiene chlorohydrolase, EC 3.8.1.5
   1,3,4,6-Tetrachloro-1,4-cyclohexadiene + H2O <-> H+ + Cl- + 2,4,5-Trichloro-2,5-cyclohexadiene-1-ol  (cytosol)
   Genes: dia:Dtpsy_1592

2. LINB2-RXN, EC 3.8.1.5
   2,4,5-Trichloro-2,5-cyclohexadiene-1-ol + H2O <-> H+ + Cl- + 2,5-Dichloro-2,5-cyclohexadiene-1,4-diol  (cytosol)
   Genes: dia:Dtpsy_1592

3. beta-hexachlorocyclohexane halidohydrolase, EC 3.8.1.5
   beta-BHC + H2O <-> beta-2,3,4,5,6-Pentachlorocyclohexanol + H+ + Cl-  (cytosol)
   Genes: dia:Dtpsy_1592

4. beta-2,3,4,5,6-Pentachlorocyclohexanol halidohydrolase, EC 3.8.1.5
   H2O + beta-2,3,4,5,6-Pentachlorocyclohexanol <-> beta-2,3,5,6-Tetrachloro-1,4-cyclohexanediol + H+ + Cl-  (cytosol)
   Genes: dia:Dtpsy_1592

5. 4-carboxymethylenebut-2-en-4-olide lactonohydrolase, EC 3.1.1.45
   trans-4-Carboxymethylenebut-2-en-4-olide + H2O <-> Maleylacetate + H+  (cytosol)
   Genes: xba:C7S18_18470 or srub:C2R22_03425

6. 4-Carboxymethylenebut-2-en-4-olide lactonohydrolase, EC 3.1.1.45
   4-Carboxymethylenebut-2-en-4-olide + H2O <-> H+ + Maleylacetate  (cytosol)
   Genes: xba:C7S18_18470 or srub:C2R22_03425

7. 4-carboxymethylenebut-2-en-4-olide lactonohydrolase, EC 3.1.1.45
   2,5-Dichloro-carboxymethylenebut-2-en-4-olide + H2O -> 2,5-Dichloro-4-oxohex-2-enedioate + H+  (cytosol)
   Genes: xba:C7S18_18470 or srub:C2R22_03425

8. 2,3,5-trichlorodienelactone lactonohydrolase, EC 3.1.1.45
   2,3,5-Trichlorodienelactone + H2O -> 2,3,5-Trichloromaleylacetate + H+  (cytosol)
   Genes: xba:C7S18_18470 or srub:C2R22_03425

9. Protoanemonin lactonohydrolase, EC 3.1.1.45
   Protoanemonin + H2O <-> cis-Acetylacrylate + H+  (cytosol)
   Genes: xba:C7S18_18470 or srub:C2R22_03425

Subsystem: Chlorocyclohexane and chlorobenzene degradation